One subsystem of KBase model GCF_001578205.1, a genome-scale metabolic model of Bacillus pumilus: 11 reactions and 10 genes.
The model file names no subsystems; reactions are grouped by the subsystem or pathway that their identifiers have in BiGG, VMH, KEGG or MetaCyc, so a group may be only a fragment of its pathway.

1. (S)-malate:NAD+ oxidoreductase, EC 1.1.1.299, 1.1.1.37
   NAD + L-Malate ⇌ NADH + Oxaloacetate + H+  (cytosol)
   Genes: UP12_RS13070
   KEGG R00342

2. acetyl-CoA:oxaloacetate C-acetyltransferase (thioester-hydrolysing), EC 2.3.3.1, 2.3.3.16, 2.3.3.3
   H2O + Acetyl-CoA + Oxaloacetate → CoA + H+ + Citrate  (cytosol)
   Genes: UP12_RS13080 and UP12_RS01805
   KEGG R00351

3. citrate hydro-lyase (cis-aconitate-forming), EC 4.2.1.3, 4.2.1.4
   Citrate ⇌ H2O + cis-Aconitate  (cytosol)
   Genes: UP12_RS08740
   KEGG R01325

4. isocitrate hydro-lyase (cis-aconitate-forming), EC 4.2.1.3
   Isocitrate ⇌ H2O + cis-Aconitate  (cytosol)
   Genes: UP12_RS08740
   KEGG R01900

5. Succinate:CoA ligase (ADP-forming), EC 6.2.1.5
   ATP + CoA + Succinate ⇌ ADP + Phosphate + Succinyl-CoA  (cytosol)
   Genes: UP12_RS07835 and UP12_RS07830
   KEGG R00405

6. succinyl-CoA:enzyme N6-(dihydrolipoyl)lysine S-succinyltransferase, EC 2.3.1.61
   Succinyl-CoA + Dihydrolipoamide ⇌ CoA + S-Succinyldihydrolipoamide  (cytosol)
   Genes: UP12_RS09520
   KEGG R02570

7. 3-Carboxy-1-hydroxypropyl-ThPP:lipoamde, EC 1.2.4.2
   Lipoamide + 3-Carboxy-1-hydroxypropyl-ThPP ⇌ TPP + S-Succinyldihydrolipoamide  (cytosol)
   Genes: UP12_RS09525
   KEGG R03316

8. 2-Oxoglutarate:Thiamin diphosphate 2-oxidoreductase(decarboxylating, EC 1.2.4.2
   2-Oxoglutarate + TPP + H+ → CO2 + 3-Carboxy-1-hydroxypropyl-ThPP  (cytosol)
   Genes: UP12_RS09525
   KEGG R00621

9. (S)-malate hydro-lyase (fumarate-forming), EC 4.2.1.2
   L-Malate ⇌ H2O + Fumarate  (cytosol)
   Genes: UP12_RS15500
   KEGG R01082

10. Isocitrate:NADP+ oxidoreductase (decarboxylating), EC 1.1.1.42
   NADP + Isocitrate ⇌ NADPH + H+ + Oxalosuccinate  (cytosol)
   Genes: UP12_RS13075
   KEGG R01899

11. oxalosuccinate carboxy-lyase (2-oxoglutarate-forming), EC 1.1.1.42, 4.1.1.-
   H+ + Oxalosuccinate → CO2 + 2-Oxoglutarate  (cytosol)
   Genes: UP12_RS13075
   KEGG R00268

Genes: UP12_RS13075, UP12_RS09525, UP12_RS09520, UP12_RS13070, UP12_RS07835, UP12_RS07830, UP12_RS15500, UP12_RS08740, UP12_RS13080, UP12_RS01805

Subsystem: Citrate cycle (TCA cycle)